Path2Models BMID000000141683: Biosynthesis of ansamycins
Organism: Flavobacterium indicum (strain DSM 17447 / CIP 109464 / GPTSA100-9)
1 reaction and 2 genes.
The model assigns no subsystems; reactions are grouped by the KEGG pathway of their KEGG reaction, so a group may be only a fragment of its pathway. Arrows are two-way because the pipeline did not curate directions.

- sedoheptulose 7-phosphate(2-) + 1-deoxy-1-imino-D-erythrose 4-phosphate ⇌ 3-amino-3-deoxy-D-fructose 6-phosphate + D-ribose 5-phosphate in the intracellular. sedoheptulose-7-phosphate:D-glyceraldehyde-3-phosphate glycolaldehydetransferase (EC 2.2.1.-, 2.2.1.1), encoded by KQS_05255 or KQS_05260. KEGG R06590.